Biosynthesis of ansamycins in Buchnera aphidicola subsp. Acyrthosiphon pisum (strain TLW03)
Subsystem of Path2Models BMID000000141053, a genome-scale metabolic model of Buchnera aphidicola subsp. Acyrthosiphon pisum (strain TLW03). It holds 1 reaction and 1 gene.
The model assigns no subsystems; reactions are grouped by the KEGG pathway of their KEGG reaction, so a group may be only a fragment of its pathway. Arrows are two-way because the pipeline did not curate directions.

1. sedoheptulose-7-phosphate:D-glyceraldehyde-3-phosphate glycolaldehydetransferase, EC 2.2.1.-, 2.2.1.1
   sedoheptulose 7-phosphate(2-) + 1-deoxy-1-imino-D-erythrose 4-phosphate ⇌ 3-amino-3-deoxy-D-fructose 6-phosphate + D-ribose 5-phosphate  (intracellular)
   Genes: CWQ_00475
   KEGG R06590